L_lactis_NZ9000 (DriesClose/Validation-PaRMMoSaHN): L-glutamine biosynthesis I
Organism: an organism or community that the file does not name
3 reactions and 1 gene.

1. L-Glutamate:ammonia ligase (ADP-forming), EC 6.3.1.2
   ATP + L-Glutamate + NH3 -> Phosphate + H+ + ADP + L-Glutamine  (cytosol)
   Genes: KDHFCO_12920

2. glutamine synthetase, putative, EC 6.3.1.2
   ATP + NH3 + Undecaprenyl-diphospho-N-acetylmuramoyl-(N-acetylglucosamine)-L-alanyl-D-glutamyl-L-lysyl-D-alanyl-D-alanine -> Phosphate + H+ + ADP + Undecaprenyl-diphospho-N-acetylmuramoyl-(N-acetylglucosamine)-L-alanyl-D-glutaminyl-L-lysyl-D-alanyl-D-alanine  (cytosol)
   Genes: KDHFCO_12920

3. glutamine synthetase, putative, EC 6.3.1.2
   ATP + NH3 + Undecaprenyl-diphospho-N-acetylmuramoyl--N-acetylglucosamine-L-ala-D-glu-meso-2-6-diaminopimeloyl-D-ala-D-ala -> Phosphate + H+ + ADP + Undecaprenyl-diphospho-N-acetylmuramoyl-(N-acetylglucosamine)-L-alanyl-D-glutaminyl-meso-2,6-diaminopimeloyl-D-alanyl-D-alanine  (cytosol)
   Genes: KDHFCO_12920